SRR9220328.asm1 (Gibbons-Lab/2021_microbiome_course_data): Folate Metabolism
Organism: an organism or community that the file does not name
11 reactions and 10 genes.
The model file names no subsystems; reactions are grouped by the subsystem or pathway that their identifiers have in BiGG, VMH, KEGG or MetaCyc, so a group may be only a fragment of its pathway.

1. Alkaline phosphatase  Dihydroneopterin, EC 3.1.3.1
   2-Amino-4-hydroxy-6-(erythro-1,2,3-trihydroxypropyl)dihydropteridine triphosphate + 3 H2O -> Dihydroneopterin + 2 H+ + 3 Phosphate  (cytosol)
   Genes: k141_56_64
   KEGG R04620; MetaNetX MNXR139295

2. Folate reductase, EC 1.5.1.3
   Folate + NADPH + H+ -> 7,8-Dihydrofolate + NADP+  (cytosol)
   Genes: k141_47_92 or k141_4_24
   Rhea 31103, 31104; KEGG R02236; MetaNetX MNXR97400

3. Formate-tetrahydrofolate ligase, EC 6.3.4.3
   ATP + Formate + 5,6,7,8-Tetrahydrofolate -> 10-Formyltetrahydrofolate + ADP + Phosphate  (cytosol)
   Genes: k141_33_37 or k141_46_76
   Rhea 20221, 20222; KEGG R00943; MetaNetX MNXR99672

4. Methenyltetrahydrofolate cyclohydrolase, EC 1.5.1.15, 3.5.4.9
   H2O + 5,10-Methenyltetrahydrofolate <-> 10-Formyltetrahydrofolate + H+  (cytosol)
   Genes: k141_33_37 or k141_46_76
   Rhea 23700, 23701; KEGG R01655; MetaNetX MNXR101748

5. Glycolaldehyde dehydrogenase, EC 1.2.1.21
   Glycolaldehyde + H2O + NAD+ -> Glycolate + 2 H+ + NADH  (cytosol)
   Genes: k141_1_21
   Rhea 20001, 20002; KEGG R01333; MetaNetX MNXR100060

6. Glycine Cleavage System, EC 1.4.4.2, 1.8.1.4, 2.1.2.10
   Glycine + NAD+ + 5,6,7,8-Tetrahydrofolate -> CO2 + 5,10-Methylenetetrahydrofolate + NADH + Ammonium  (cytosol)
   Genes: k141_78_50
   Rhea 27758, 27759; KEGG R01221; MetaNetX MNXR100330

7. Methylenetetrahydrofolate dehydrogenase (NADP), EC 1.5.1.5
   5,10-Methylenetetrahydrofolate + NADP+ <-> 5,10-Methenyltetrahydrofolate + NADPH  (cytosol)
   Genes: k141_33_37 or k141_46_76
   Rhea 22812, 22813; KEGG R01220; MetaNetX MNXR101749

8. Methenyltetrahydrofolate cyclohydrolase, EC 1.5.1.15, 3.5.4.9
   H2O + 5,10-Methenyltetrahydrofolate -> 10-Formyltetrahydrofolate + H+  (cytosol)
   Genes: k141_33_37
   Rhea 23700, 23701; KEGG R01655; MetaNetX MNXR101748

9. Tetrahydrofolate aminomethyltransferase, EC 2.1.2.10
   H2O + 5,10-Methenyltetrahydrofolate -> 5-Formyltetrahydrofolate + H+  (cytosol)
   Genes: k141_41_189
   Rhea 34767, 34768; KEGG R02300; MetaNetX MNXR99614

10. 5 formethyltetrahydrofolate cyclo ligase, EC 6.3.3.2
   5-Formyltetrahydrofolate + ATP -> ADP + 5,10-Methenyltetrahydrofolate + Phosphate  (cytosol)
   Genes: k141_47_87
   Rhea 10488, 10489; KEGG R02301; MetaNetX MNXR99668

11. Methylenetetrahydrofolate dehydrogenase  NAD, EC 1.5.1.15
   5,10-Methylenetetrahydrofolate + NAD+ -> 5,10-Methenyltetrahydrofolate + NADH  (cytosol)
   Genes: k141_33_37 or k141_46_38
   Rhea 22892, 22893; KEGG R01218; MetaNetX MNXR101750